Cysteine and methionine metabolism in Helicobacter pylori oki673
Subsystem of Helicobacter_pylori_oki673_SEED_model (emmamglass/reconstructor), a genome-scale metabolic model of Helicobacter pylori oki673. It holds 6 reactions and 5 genes.
The model file names no subsystems; reactions are grouped by the subsystem or pathway that their identifiers have in BiGG, VMH, KEGG or MetaCyc, so a group may be only a fragment of its pathway.

reaction | equation | compartment | EC | gene rule | PMID
acetyl CoA L serine O acetyltransferase | Acetyl-CoA + L-Serine -> CoA + O-Acetyl-L-serine | cytosol_0 | 2.3.1.30 | fig|1382925.3.peg.1230 | -
L Cysteine hydrogen sulfide lyase deaminating pyruvate forming | H2O + L-Cysteine -> NH3 + Pyruvate + H+ + H2S | cytosol_0 | 4.1.99.1, 4.4.1.1, 4.4.1.28 | fig|1382925.3.peg.125 | -
3-Mercaptopyruvate:cyanide sulfurtransferase | Sulfite + Mercaptopyruvate <-> Pyruvate + H2S2O3 | cytosol_0 | 2.8.1.2 | fig|1382925.3.peg.1415 | -
ATP L methionine S adenosyltransferase | H2O + ATP + L-Methionine -> Phosphate + PPi + S-Adenosyl-L-methionine + H+ | cytosol_0 | 2.5.1.6 | fig|1382925.3.peg.220 | -
S-Adenosylmethioninamine:putrescine 3-aminopropyltransferase | Putrescine + S-Adenosylmethioninamine -> H+ + 5-Methylthioadenosine + Spermidine | cytosol_0 | 2.5.1.16 | fig|1382925.3.peg.873 | -
S-Adenosyl-L-homocysteine hydrolase | S-Adenosyl-homocysteine + H2O -> Adenosine + Homocysteine | cytosol_0 | 3.3.1.1 | unknown gene | -

Genes: fig|1382925.3.peg.1230, fig|1382925.3.peg.125, fig|1382925.3.peg.220, fig|1382925.3.peg.1415, fig|1382925.3.peg.873